Metabolic pathways - Pseudomonas mediterranea (part 10 of 10)
KEGG pathway pmed01100
Organism: Pseudomonas mediterranea (Prokaryotes > Bacteria > other Gammaproteobacteria > Pseudomonas)
Genes are placed on KEGG's reference pathway by orthology. The organism may not use every step.

Further reactions:
* 2-Keto-D-gluconic acid <=> D-Gluconic acid. D-Gluconic acid + NADP+ <=> 2-Keto-D-gluconic acid + NADPH + H+ (R01739, EC 1.1.1.215). Catalysed by glyoxylate/hydroxypyruvate/2-ketogluconate reductase: E3Z27_04545.
* O-Acetyl-L-homoserine <=> L-Homoserine. Acetyl-CoA + L-Homoserine <=> CoA + O-Acetyl-L-homoserine (R01776, EC 2.3.1.31). Catalysed by homoserine O-acetyltransferase/O-succinyltransferase: E3Z27_26620.
* Quinate <=> 3-Dehydroquinate. Quinate + NAD+ <=> 3-Dehydroquinate + NADH + H+ (R01872, EC 1.1.1.24). Catalysed by quinate/shikimate dehydrogenase (NAD+): E3Z27_24450.
* O-Acetyl-L-homoserine <=> L-Homocysteine. O-Acetyl-L-homoserine + Thiosulfate + Thioredoxin + H+ <=> L-Homocysteine + Sulfite + Thioredoxin disulfide + Acetate (R02026). Catalysed by O-acetylhomoserine (thiol)-lyase: E3Z27_11285.
* Imidazole-4-acetaldehyde <=> Imidazole-4-acetate. Imidazole-4-acetaldehyde + NAD+ + H2O <=> Imidazole-4-acetate + NADH + H+ (R04065, EC 1.2.1.3). Catalysed by aldehyde dehydrogenase (NAD+): E3Z27_14515, E3Z27_14815, E3Z27_17405.
* N-Methylhistamine <=> Methylimidazole acetaldehyde. N-Methylhistamine + H2O + Oxygen <=> Methylimidazole acetaldehyde + Ammonia + Hydrogen peroxide (R04674, EC 1.4.3.4). Catalysed by monoamine oxidase: E3Z27_26430.
* Mannitol <=> D-Mannitol 1-phosphate. D-Mannitol 1-phosphate + H2O <=> Mannitol + Orthophosphate (R02167, EC 3.1.3.22). Catalysed by mannitol-1-/sugar-/sorbitol-6-phosphatase: E3Z27_17075.
* Nicotinamide-beta-riboside <=> Nicotinamide D-ribonucleotide. Nicotinamide D-ribonucleotide + H2O <=> Nicotinamide-beta-riboside + Orthophosphate (R02323, EC 3.1.3.5). Catalysed by 5'-nucleotidase: E3Z27_08595; 5'/3'-nucleotidase: surE.
* Nicotinamide D-ribonucleotide <=> NAD+. NAD+ + H2O <=> AMP + Nicotinamide D-ribonucleotide (R00103, EC 3.6.1.22, 3.6.1.9). Catalysed by NAD+ diphosphatase: nudC; nucleoside triphosphate diphosphatase: mazG.
* Nicotinamide D-ribonucleotide <=> NAD+. ATP + Nicotinamide D-ribonucleotide <=> Diphosphate + NAD+ (R00137, EC 2.7.7.18). Catalysed by nicotinate-nucleotide adenylyltransferase: E3Z27_28285.
* Nicotinamide D-ribonucleotide <=> Nicotinate D-ribonucleotide. Nicotinamide D-ribonucleotide + H2O <=> Nicotinate D-ribonucleotide + Ammonia (R02322, EC 3.5.1.42). Catalysed by nicotinamide-nucleotide amidase: E3Z27_05930, E3Z27_13915.
* Deoxyuridine <=> dUMP. dUMP + H2O <=> Deoxyuridine + Orthophosphate (R02102, EC 3.1.3.5). Catalysed by 5'-nucleotidase: E3Z27_08595; 5'/3'-nucleotidase: surE.
* (R)-Lactaldehyde <=> Methylglyoxal. (R)-Lactaldehyde + NAD+ <=> Methylglyoxal + NADH + H+ (R02527, EC 1.1.1.79). Catalysed by glyoxylate/hydroxypyruvate reductase: E3Z27_17320.
* (R)-S-Lactoylglutathione <=> Methylglyoxal. (R)-S-Lactoylglutathione <=> Glutathione + Methylglyoxal (R02530, EC 4.4.1.5). Catalysed by lactoylglutathione lyase: gloA (E3Z27_16960).
* 2-Keto-D-gluconic acid <=> 6-Phospho-2-dehydro-D-gluconate. ATP + 2-Keto-D-gluconic acid <=> ADP + 6-Phospho-2-dehydro-D-gluconate (R02658, EC 2.7.1.13). Catalysed by dehydrogluconokinase: E3Z27_12860.
* 6-Phospho-2-dehydro-D-gluconate <=> 6-Phospho-D-gluconate. 6-Phospho-D-gluconate + NAD+ <=> 6-Phospho-2-dehydro-D-gluconate + NADH + H+ (R02032, EC 1.1.1.43). Catalysed by phosphogluconate 2-dehydrogenase: E3Z27_12850.
* 6-Phospho-2-dehydro-D-gluconate <=> 6-Phospho-D-gluconate. 6-Phospho-D-gluconate + NADP+ <=> 6-Phospho-2-dehydro-D-gluconate + NADPH + H+ (R02034, EC 1.1.1.43). Catalysed by phosphogluconate 2-dehydrogenase: E3Z27_12850.
* beta-D-Fructose 6-phosphate <=> alpha-D-Glucose 6-phosphate. alpha-D-Glucose 6-phosphate <=> beta-D-Fructose 6-phosphate (R02740, EC 5.3.1.9). Catalysed by glucose-6-phosphate isomerase: E3Z27_23990.
* 2-Deoxy-D-ribose 5-phosphate <=> Deoxyribose. 2-Deoxy-D-ribose 5-phosphate + ADP <=> Deoxyribose + ATP (R02750, EC 2.7.1.15). Catalysed by ribokinase: rbsK.
* 3-Oxoacyl-[acyl-carrier protein] <=> (3R)-3-Hydroxyacyl-[acyl-carrier protein]. (3R)-3-Hydroxyacyl-[acyl-carrier protein] + NADP+ <=> 3-Oxoacyl-[acyl-carrier protein] + NADPH + H+ (R02767, EC 1.1.1.100). Catalysed by 3-oxoacyl-[acyl-carrier protein] reductase: fabG, E3Z27_03235, E3Z27_06900, E3Z27_12155, E3Z27_12310, E3Z27_19325, E3Z27_22005.
* (3R)-3-Hydroxyacyl-[acyl-carrier protein] <=> trans-2,3-Dehydroacyl-[acyl-carrier protein]. (3R)-3-Hydroxyacyl-[acyl-carrier protein] <=> trans-2,3-Dehydroacyl-[acyl-carrier protein] + H2O (R10208, EC 4.2.1.59). Catalysed by 3-hydroxyacyl-[acyl-carrier protein] dehydratase / trans-2-decenoyl-[acyl-carrier protein] isomerase: fabA; 3-hydroxyacyl-[acyl-carrier-protein] dehydratase: fabZ.
* UDP-N-acetylmuramoyl-L-alanine <=> UDP-N-acetylmuramoyl-L-alanyl-D-glutamate. ATP + UDP-N-acetylmuramoyl-L-alanine + D-Glutamate <=> ADP + Orthophosphate + UDP-N-acetylmuramoyl-L-alanyl-D-glutamate (R02783, EC 6.3.2.9). Catalysed by UDP-N-acetylmuramoylalanine--D-glutamate ligase: E3Z27_23295.
* UDP-N-acetylmuramoyl-L-alanyl-gamma-D-glutamyl-L-lysine <=> UDPMurNAc(oyl-L-Ala-D-gamma-Glu-L-Lys-D-Ala-D-Ala). ATP + UDP-N-acetylmuramoyl-L-alanyl-gamma-D-glutamyl-L-lysine + D-Alanyl-D-alanine <=> ADP + Orthophosphate + UDPMurNAc(oyl-L-Ala-D-gamma-Glu-L-Lys-D-Ala-D-Ala) (R04573, EC 6.3.2.10). Catalysed by UDP-N-acetylmuramoyl-tripeptide--D-alanyl-D-alanine ligase: murF.
* UDPMurNAc(oyl-L-Ala-D-gamma-Glu-L-Lys-D-Ala-D-Ala) <=> MurAc(oyl-L-Ala-D-gamma-Glu-L-Lys-D-Ala-D-Ala)-diphospho-undecaprenol. UDPMurNAc(oyl-L-Ala-D-gamma-Glu-L-Lys-D-Ala-D-Ala) + di-trans,poly-cis-Undecaprenyl phosphate <=> UMP + MurAc(oyl-L-Ala-D-gamma-Glu-L-Lys-D-Ala-D-Ala)-diphospho-undecaprenol (R05629, EC 2.7.8.13). Catalysed by phospho-N-acetylmuramoyl-pentapeptide-transferase: E3Z27_23300.
* MurAc(oyl-L-Ala-D-gamma-Glu-L-Lys-D-Ala-D-Ala)-diphospho-undecaprenol <=> Undecaprenyl-diphospho-N-acetylmuramoyl-(N-acetylglucosamine)-L-alanyl-gamma-D-glutamyl-L-lysyl-D-alanyl-D-alanine. MurAc(oyl-L-Ala-D-gamma-Glu-L-Lys-D-Ala-D-Ala)-diphospho-undecaprenol + UDP-N-acetyl-alpha-D-glucosamine <=> Undecaprenyl-diphospho-N-acetylmuramoyl-(N-acetylglucosamine)-L-alanyl-gamma-D-glutamyl-L-lysyl-D-alanyl-D-alanine + UDP (R05662, EC 2.4.1.227). Catalysed by UDP-N-acetylglucosamine--N-acetylmuramyl-(pentapeptide) pyrophosphoryl-undecaprenol N-acetylglucosamine transferase: murG.
* XTP <=> Xanthosine 5'-phosphate. XTP + H2O <=> Xanthosine 5'-phosphate + Diphosphate (R02720, EC 3.6.1.66). Catalysed by XTP/dITP diphosphohydrolase: rdgB.
* 5-Hydroxyindoleacetaldehyde <=> Serotonin. Serotonin + H2O + Oxygen <=> 5-Hydroxyindoleacetaldehyde + Ammonia + Hydrogen peroxide (R02908, EC 1.4.3.4). Catalysed by monoamine oxidase: E3Z27_26430.
* Pantetheine <=> Pantetheine 4'-phosphate. ATP + Pantetheine <=> ADP + Pantetheine 4'-phosphate (R02971, EC 2.7.1.33). Catalysed by type III pantothenate kinase: E3Z27_25490.
* UDP-N-acetylmuramoyl-L-alanine <=> UDP-N-acetylmuramate. ATP + UDP-N-acetylmuramate + L-Alanine <=> ADP + Orthophosphate + UDP-N-acetylmuramoyl-L-alanine (R03193, EC 6.3.2.8). Catalysed by UDP-N-acetylmuramate--alanine ligase: murC (E3Z27_23280).
* 4-Trimethylammoniobutanal <=> 4-Trimethylammoniobutanoate. 4-Trimethylammoniobutanal + NAD+ + H2O <=> 4-Trimethylammoniobutanoate + NADH + H+ (R03283, EC 1.2.1.3). Catalysed by aldehyde dehydrogenase (NAD+): E3Z27_14515, E3Z27_14815, E3Z27_17405.
* 4-Trimethylammoniobutanoate <=> Carnitine. 4-Trimethylammoniobutanoate + 2-Oxoglutarate + Oxygen <=> Carnitine + Succinate + CO2 (R02397, EC 1.14.11.1). Catalysed by gamma-butyrobetaine dioxygenase: E3Z27_26180.
* 2-Carboxy-2,5-dihydro-5-oxofuran-2-acetate <=> 3-Carboxy-cis,cis-muconate (R03307, EC 5.5.1.2). Catalysed by 3-carboxy-cis,cis-muconate cycloisomerase: E3Z27_06700.
* 3-Carboxy-cis,cis-muconate <=> 3,4-Dihydroxybenzoate. 3,4-Dihydroxybenzoate + Oxygen <=> 3-Carboxy-cis,cis-muconate (R01631, EC 1.13.11.3). Catalysed by protocatechuate 3,4-dioxygenase, alpha subunit: pcaG (E3Z27_06690); protocatechuate 3,4-dioxygenase, beta subunit: pcaH (E3Z27_06685).
* 2-Carboxy-2,5-dihydro-5-oxofuran-2-acetate <=> 2-Oxo-2,3-dihydrofuran-5-acetate. 2-Carboxy-2,5-dihydro-5-oxofuran-2-acetate <=> 2-Oxo-2,3-dihydrofuran-5-acetate + CO2 (R03470, EC 4.1.1.44). Catalysed by 4-carboxymuconolactone decarboxylase: E3Z27_04100, pcaC (E3Z27_06710), E3Z27_13010, E3Z27_14220.
* 3'-AMP <=> Adenosine. 3'-AMP + H2O <=> Adenosine + Orthophosphate (R01562, EC 3.1.3.6). Catalysed by 5'/3'-nucleotidase: surE.
* 3'-UMP <=> Uridine. 3'-UMP + H2O <=> Uridine + Orthophosphate (R01877, EC 3.1.3.6). Catalysed by 5'/3'-nucleotidase: surE.
* Cyanate <=> Carbamate. Cyanate + H+ + HCO3- <=> CO2 + Carbamate (R03546, EC 4.2.1.104). Catalysed by cyanate lyase: cynS (E3Z27_14485).
* Carbamate <=> Carbamoyl phosphate. ATP + Carbamate <=> ADP + Carbamoyl phosphate (R01395, EC 2.7.2.2, 6.3.5.5). Catalysed by carbamate kinase: arcC; carbamoyl-phosphate synthase large subunit: carB; carbamoyl-phosphate synthase small subunit: carA.
* Hydrogen selenide <=> Selenophosphoric acid. ATP + Hydrogen selenide + H2O <=> AMP + Selenophosphoric acid + Orthophosphate (R03595, EC 2.7.9.3). Catalysed by selenide, water dikinase: selD (E3Z27_10010).
* Glutaminyl-tRNA <=> L-Glutamine. ATP + L-Glutamine + tRNA(Gln) <=> AMP + Diphosphate + Glutaminyl-tRNA (R03652, EC 6.1.1.18). Catalysed by glutaminyl-tRNA synthetase: E3Z27_18130.
* Aminoacetone <=> Methylglyoxal. Aminoacetone + H2O + Oxygen <=> Methylglyoxal + Ammonia + Hydrogen peroxide (R02529, EC 1.4.3.4). Catalysed by monoamine oxidase: E3Z27_26430.
* Phylloquinone <=> Phylloquinol. Phylloquinone + NADH + H+ <=> Phylloquinol + NAD+ (R03816, EC 1.6.5.2). Catalysed by NAD(P)H dehydrogenase (quinone): wrbA.
* Glutaminyl-tRNA <=> L-Glutamyl-tRNA(Gln). Glutaminyl-tRNA + L-Glutamate + Orthophosphate + ADP <=> L-Glutamyl-tRNA(Gln) + L-Glutamine + ATP + H2O (R03905, EC 6.3.5.7). Catalysed by aspartyl-tRNA(Asn)/glutamyl-tRNA(Gln) amidotransferase subunit A: gatA (E3Z27_04120), E3Z27_14555; aspartyl-tRNA(Asn)/glutamyl-tRNA(Gln) amidotransferase subunit B: gatB (E3Z27_04115); aspartyl-tRNA(Asn)/glutamyl-tRNA(Gln) amidotransferase subunit C: gatC (E3Z27_04125).
* 3'-CMP <=> Cytidine. 3'-CMP + H2O <=> Cytidine + Orthophosphate (R02370, EC 3.1.3.6). Catalysed by 5'/3'-nucleotidase: surE.
* 2-Hydroxyglutarate <=> 2-Hydroxyglutaryl-CoA. Acetyl-CoA + 2-Hydroxyglutarate <=> Acetate + 2-Hydroxyglutaryl-CoA (R04000, EC 2.8.3.12). Catalysed by glutaconate CoA-transferase, subunit A: E3Z27_06670; glutaconate CoA-transferase, subunit B: E3Z27_06675.
* 3-Hydroxyisovaleryl-CoA <=> 3-Methylcrotonyl-CoA. 3-Hydroxyisovaleryl-CoA <=> 3-Methylcrotonyl-CoA + H2O (R04137, EC 4.2.1.17). Catalysed by enoyl-CoA hydratase: E3Z27_14875; 3-hydroxyacyl-CoA dehydrogenase / enoyl-CoA hydratase / 3-hydroxybutyryl-CoA epimerase: E3Z27_19470; 3-hydroxyacyl-CoA dehydrogenase / enoyl-CoA hydratase / 3-hydroxybutyryl-CoA epimerase / enoyl-CoA isomerase: fadB.
* (2S,3S)-3-Hydroxy-2-methylbutanoyl-CoA <=> 2-Methylacetoacetyl-CoA. (2S,3S)-3-Hydroxy-2-methylbutanoyl-CoA + NAD+ <=> 2-Methylacetoacetyl-CoA + NADH + H+ (R04203, EC 1.1.1.35). Catalysed by 3-hydroxyacyl-CoA dehydrogenase / enoyl-CoA hydratase / 3-hydroxybutyryl-CoA epimerase: E3Z27_19470; 3-hydroxyacyl-CoA dehydrogenase / enoyl-CoA hydratase / 3-hydroxybutyryl-CoA epimerase / enoyl-CoA isomerase: fadB.
* (2S,3S)-3-Hydroxy-2-methylbutanoyl-CoA <=> 2-Methylbut-2-enoyl-CoA. (2S,3S)-3-Hydroxy-2-methylbutanoyl-CoA <=> 2-Methylbut-2-enoyl-CoA + H2O (R04204, EC 4.2.1.17). Catalysed by enoyl-CoA hydratase: E3Z27_14875; 3-hydroxyacyl-CoA dehydrogenase / enoyl-CoA hydratase / 3-hydroxybutyryl-CoA epimerase: E3Z27_19470; 3-hydroxyacyl-CoA dehydrogenase / enoyl-CoA hydratase / 3-hydroxybutyryl-CoA epimerase / enoyl-CoA isomerase: fadB.
* 2-Methylbut-2-enoyl-CoA <=> (S)-2-Methylbutanoyl-CoA. (S)-2-Methylbutanoyl-CoA + Acceptor <=> 2-Methylbut-2-enoyl-CoA + Reduced acceptor (R03172, EC 1.3.8.1, 1.3.8.7). Catalysed by butyryl-CoA dehydrogenase: E3Z27_14880; acyl-CoA dehydrogenase: E3Z27_09900.
* 2-Pyrone-4,6-dicarboxylate <=> (1E)-4-Oxobut-1-ene-1,2,4-tricarboxylate. 2-Pyrone-4,6-dicarboxylate + H2O <=> (1E)-4-Oxobut-1-ene-1,2,4-tricarboxylate (R04277, EC 3.1.1.57). Catalysed by 2-pyrone-4,6-dicarboxylate lactonase: E3Z27_14230.
* trans-3-Hydroxy-L-proline <=> 1-Pyrroline-2-carboxylate. trans-3-Hydroxy-L-proline <=> 1-Pyrroline-2-carboxylate + H2O (R04374, EC 4.2.1.77). Catalysed by trans-L-3-hydroxyproline dehydratase: E3Z27_15380.
* 3-(3-Hydroxyphenyl)propanoic acid <=> 3-(2,3-Dihydroxyphenyl)propanoate. 3-(3-Hydroxyphenyl)propanoic acid + Oxygen + NADH + H+ <=> 3-(2,3-Dihydroxyphenyl)propanoate + H2O + NAD+ (R06786, EC 1.14.13.127). Catalysed by 3-(3-hydroxy-phenyl)propionate hydroxylase: E3Z27_14785.
* Phenylpropanoate <=> cis-3-(Carboxy-ethyl)-3,5-cyclo-hexadiene-1,2-diol. Phenylpropanoate + Oxygen + NADH + H+ <=> cis-3-(Carboxy-ethyl)-3,5-cyclo-hexadiene-1,2-diol + NAD+ (R06782, EC 1.14.12.19). Catalysed by 3-phenylpropionate/trans-cinnamate dioxygenase ferredoxin reductase component: E3Z27_11905; 3-phenylpropionate/trans-cinnamate dioxygenase ferredoxin component: E3Z27_11900.
* 5-Hydroxyindoleacetaldehyde <=> 5-Hydroxyindoleacetate. 5-Hydroxyindoleacetaldehyde + NAD+ + H2O <=> 5-Hydroxyindoleacetate + H+ + NADH (R04903, EC 1.2.1.3). Catalysed by aldehyde dehydrogenase (NAD+): E3Z27_14515, E3Z27_14815, E3Z27_17405.
* 5-Hydroxykynurenamine <=> 4,6-Dihydroxyquinoline. 5-Hydroxykynurenamine + H2O + Oxygen <=> 4,6-Dihydroxyquinoline + Ammonia + Hydrogen peroxide + H2O (R04908, EC 1.4.3.4). Catalysed by monoamine oxidase: E3Z27_26430.
* L-Selenocystathionine <=> Selenohomocysteine. L-Selenocystathionine + H2O <=> Selenohomocysteine + Ammonia + Pyruvate (R04941, EC 4.4.1.13). Catalysed by cysteine-S-conjugate beta-lyase: E3Z27_13940.
* Selenohomocysteine <=> L-Selenomethionine. Selenohomocysteine + 5-Methyltetrahydropteroyltri-L-glutamate <=> L-Selenomethionine + Tetrahydropteroyltri-L-glutamate (R09365, EC 2.1.1.13, 2.1.1.14). Catalysed by 5-methyltetrahydrofolate--homocysteine methyltransferase: metH; 5-methyltetrahydropteroyltriglutamate--homocysteine methyltransferase: metE.
* L-Selenomethionine <=> Methaneselenol. L-Selenomethionine + H2O <=> Methaneselenol + Ammonia + 2-Oxobutanoate (R04770, EC 4.4.1.11). Catalysed by methionine-gamma-lyase: E3Z27_14150.
* L-Selenomethionine <=> Selenomethionyl-tRNA(Met). ATP + L-Selenomethionine + tRNA(Met) <=> AMP + Diphosphate + Selenomethionyl-tRNA(Met) (R04773, EC 6.1.1.10). Catalysed by methionyl-tRNA synthetase: metG (E3Z27_22015).
* Guanosine 3'-phosphate <=> Guanosine. Guanosine 3'-phosphate + H2O <=> Guanosine + Orthophosphate (R02148, EC 3.1.3.6). Catalysed by 5'/3'-nucleotidase: surE.
* Ethanol <=> Acetaldehyde. Ethanol + 2 Ferricytochrome c <=> 2 Ferrocytochrome c + Acetaldehyde + 2 H+ (R05198, EC 1.1.2.8). Catalysed by alcohol dehydrogenase (cytochrome c): E3Z27_15200.
* trans-3-Chloroacrylic acid <=> trans-3-Chloroallyl aldehyde. trans-3-Chloroallyl aldehyde + H2O <=> trans-3-Chloroacrylic acid + 2 H+ (R05237, EC 1.2.1.3). Catalysed by aldehyde dehydrogenase (NAD+): E3Z27_14515, E3Z27_14815, E3Z27_17405.
* trans-3-Chloroallyl aldehyde <=> trans-3-Chloro-2-propene-1-ol. trans-3-Chloro-2-propene-1-ol + NAD+ <=> trans-3-Chloroallyl aldehyde + NADH + H+ (R05233, EC 1.1.1.1). Catalysed by S-(hydroxymethyl)glutathione dehydrogenase / alcohol dehydrogenase: E3Z27_05690; alcohol dehydrogenase, propanol-preferring: E3Z27_11650; alcohol dehydrogenase: yiaY.
* cis-3-Chloroacrylic acid <=> cis-3-Chloroallyl aldehyde. cis-3-Chloroallyl aldehyde + H2O <=> cis-3-Chloroacrylic acid + 2 H+ (R05238, EC 1.2.1.3). Catalysed by aldehyde dehydrogenase (NAD+): E3Z27_14515, E3Z27_14815, E3Z27_17405.
* cis-3-Chloroallyl aldehyde <=> cis-3-Chloro-2-propene-1-ol. cis-3-Chloro-2-propene-1-ol + NAD+ <=> cis-3-Chloroallyl aldehyde + NADH + H+ (R05234, EC 1.1.1.1). Catalysed by S-(hydroxymethyl)glutathione dehydrogenase / alcohol dehydrogenase: E3Z27_05690; alcohol dehydrogenase, propanol-preferring: E3Z27_11650; alcohol dehydrogenase: yiaY.
* Chloroacetic acid <=> Chloroacetaldehyde. Chloroacetaldehyde + NAD+ + H2O <=> Chloroacetic acid + NADH + H+ (R05286, EC 1.2.1.3). Catalysed by aldehyde dehydrogenase (NAD+): E3Z27_14515, E3Z27_14815, E3Z27_17405.
* Chloroacetaldehyde <=> 2-Chloroethanol. 2-Chloroethanol + 2 Ferricytochrome c <=> Chloroacetaldehyde + 2 Ferrocytochrome c + 2 H+ (R05285, EC 1.1.2.8). Catalysed by alcohol dehydrogenase (cytochrome c): E3Z27_15200.
* Chloroacetic acid <=> Glycolate. Chloroacetic acid + H2O <=> Glycolate + Hydrochloric acid (R05287, EC 3.8.1.2). Catalysed by 2-haloacid dehalogenase: E3Z27_17390.
* D-Galactarate <=> 5-Dehydro-4-deoxy-D-glucarate. D-Galactarate <=> 5-Dehydro-4-deoxy-D-glucarate + H2O (R05608, EC 4.2.1.42). Catalysed by galactarate dehydratase: garD (E3Z27_04090).
* Cobalt-precorrin 3 <=> Cobalt-precorrin 4. Cobalt-precorrin 3 + S-Adenosyl-L-methionine <=> Cobalt-precorrin 4 + S-Adenosyl-L-homocysteine (R05809, EC 2.1.1.131). Catalysed by cobalt-precorrin 5A hydrolase / cobalt-factor III methyltransferase / precorrin-3B C17-methyltransferase: cobJ.
* L-Allothreonine <=> Glycine. L-Allothreonine <=> Glycine + Acetaldehyde (R06171, EC 4.1.2.48). Catalysed by threonine aldolase: E3Z27_03435, ltaE, E3Z27_26065.
* (R,R)-Tartaric acid <=> 2-Hydroxy-3-oxosuccinate. (R,R)-Tartaric acid + NAD+ <=> 2-Hydroxy-3-oxosuccinate + NADH + H+ (R06180, EC 1.1.1.93). Catalysed by tartrate dehydrogenase/decarboxylase / D-malate dehydrogenase: E3Z27_17335.
* FADH2 <=> FAD. FADH2 + NAD+ <=> FAD + NADH + H+ (R09748, EC 1.5.1.36). Catalysed by 4-hydroxyphenylacetate 3-hydroxylase, reductase component: E3Z27_12190.
* Reduced riboflavin <=> Riboflavin. Reduced riboflavin + NAD+ <=> Riboflavin + NADH + H+ (R09750, EC 1.5.1.36). Catalysed by 4-hydroxyphenylacetate 3-hydroxylase, reductase component: E3Z27_12190.
* 1D-chiro-Inositol <=> 1-Keto-D-chiro-inositol. 1D-chiro-Inositol + NAD+ <=> 1-Keto-D-chiro-inositol + NADH + H+ (R09951, EC 1.1.1.369). Catalysed by myo-inositol 2-dehydrogenase / D-chiro-inositol 1-dehydrogenase: E3Z27_16630.
* 1-Keto-D-chiro-inositol <=> 2,4,6/3,5-Pentahydroxycyclohexanone (R09952, EC 5.3.99.11). Catalysed by 2-keto-myo-inositol isomerase: E3Z27_16640.
* Linamarin <=> Acetone cyanohydrin. Linamarin + H2O <=> Acetone cyanohydrin + beta-D-Glucose (R10040, EC 3.2.1.21). Catalysed by beta-glucosidase: bglX.
* L-Allothreonine <=> L-2-Amino-3-oxobutanoic acid. L-Allothreonine + NADP+ <=> L-2-Amino-3-oxobutanoic acid + NADPH + H+ (R10851, EC 1.1.1.381). Catalysed by 3-hydroxy acid dehydrogenase / malonic semialdehyde reductase: E3Z27_02850.
* (S)-2-Aminobutanoate <=> 2-Oxobutanoate. (S)-2-Aminobutanoate + 2-Oxoglutarate <=> 2-Oxobutanoate + L-Glutamate (R10991, EC 2.6.1.42). Catalysed by branched-chain amino acid aminotransferase: E3Z27_16800.
* (S)-2-Aminobutanoate <=> gamma-L-Glutamyl-L-2-aminobutyrate. ATP + L-Glutamate + (S)-2-Aminobutanoate <=> ADP + Orthophosphate + gamma-L-Glutamyl-L-2-aminobutyrate (R10993, EC 6.3.2.2). Catalysed by glutamate---cysteine ligase: E3Z27_01320.
* gamma-L-Glutamyl-L-2-aminobutyrate <=> Ophthalmate. ATP + gamma-L-Glutamyl-L-2-aminobutyrate + Glycine <=> ADP + Orthophosphate + Ophthalmate (R10994, EC 6.3.2.3). Catalysed by glutathione synthase: gshB.
* H. pylori KDO2-lipid IVA <=> Stearoyl-KDO2-lipid IVA. Octadecanoyl-[acyl-carrier protein] + H. pylori KDO2-lipid IVA <=> Stearoyl-KDO2-lipid IVA + Acyl-carrier protein (R12193, EC 2.3.1.-). Catalysed by Kdo2-lipid IVA lauroyltransferase/acyltransferase: E3Z27_00065, E3Z27_20430.
* Acyl-[acyl-carrier protein] <=> Acyl phosphate. Acyl-[acyl-carrier protein] + Orthophosphate <=> Acyl phosphate + Acyl-carrier protein (R12240, EC 2.3.1.274). Catalysed by phosphate acyltransferase: plsX (E3Z27_19710).
* Daidzin <=> Daidzein. Daidzin + H2O <=> Daidzein + beta-D-Glucose (R13051, EC 3.2.1.21). Catalysed by beta-glucosidase: bglX.
* Acyl-[acyl-carrier protein] + Malonyl-[acyl-carrier protein] <=> 3-Oxoacyl-[acyl-carrier protein] + CO2 + Acyl-carrier protein (R02768, EC 2.3.1.179, 2.3.1.41). Catalysed by 3-oxoacyl-[acyl-carrier-protein] synthase I: E3Z27_02190, E3Z27_14355, fabB; 3-oxoacyl-[acyl-carrier-protein] synthase II: E3Z27_02175, fabF.

Other genes on the map:
* ccoN (E3Z27_09195): cytochrome-c oxidase, cbb3-type subunit I [K00404; EC 7.1.1.9]
* ccoN (E3Z27_09215): cytochrome-c oxidase, cbb3-type subunit I [K00404; EC 7.1.1.9]
* ccoO (E3Z27_09190): cytochrome-c oxidase, cbb3-type subunit II [K00405]
* ccoO (E3Z27_09210): cytochrome-c oxidase, cbb3-type subunit II [K00405]
* ccoP (E3Z27_09180): cytochrome-c oxidase, cbb3-type subunit III [K00406]
* E3Z27_09185: CcoQ/FixQ family Cbb3-type cytochrome c oxidase assembly chaperone [K00407]
* E3Z27_09205: CcoQ/FixQ family Cbb3-type cytochrome c oxidase assembly chaperone [K00407]
* petA (E3Z27_23390): ubiquinol-cytochrome c reductase iron-sulfur subunit [K00411; EC 7.1.1.8]
* E3Z27_23385: cytochrome b [K00412]
* E3Z27_23380: cytochrome c1 [K00413]
* E3Z27_00805: acyl-CoA desaturase [K00507; EC 1.14.19.1]
* atpB (E3Z27_28350): F0F1 ATP synthase subunit A [K02108]
* E3Z27_28340: F0F1 ATP synthase subunit B [K02109]
* atpE (E3Z27_28345): F0F1 ATP synthase subunit C [K02110]
* atpA (E3Z27_28330): F0F1 ATP synthase subunit alpha [K02111; EC 7.1.2.2, 7.2.2.1]
* atpD (E3Z27_28320): F0F1 ATP synthase subunit beta [K02112; EC 7.1.2.2, 7.2.2.1]
* E3Z27_28335: F0F1 ATP synthase subunit delta [K02113]
* E3Z27_28315: F0F1 ATP synthase subunit epsilon [K02114]
* atpG (E3Z27_28325): F0F1 ATP synthase subunit gamma [K02115]
* E3Z27_00490: cytochrome c oxidase assembly protein [K02258]
* coxB (E3Z27_00500): cytochrome c oxidase subunit II [K02275; EC 7.1.1.9]
* E3Z27_00485: cytochrome c oxidase subunit 3 [K02276; EC 7.1.1.9]
* E3Z27_04590: cytochrome o ubiquinol oxidase subunit III [K02299]
* cyoD (E3Z27_04595): cytochrome o ubiquinol oxidase subunit IV [K02300]
* waaC (E3Z27_02390): lipopolysaccharide heptosyltransferase I [K02841; EC 2.4.99.23]
* waaF (E3Z27_02385): lipopolysaccharide heptosyltransferase II [K02843; EC 2.4.99.24]
* E3Z27_02395: glycosyltransferase [K02844; EC 2.4.1.-]
* E3Z27_02455: polymerase [K02847; EC 2.4.99.26]
* E3Z27_23315: penicillin-binding protein 2 [K03587; EC 3.4.16.4]
* mtgA (E3Z27_26670): monofunctional biosynthetic peptidoglycan transglycosylase [K03814; EC 2.4.99.28]
* E3Z27_15085: Rieske 2Fe-2S domain-containing protein [K03862; EC 1.14.13.82]
* E3Z27_15090: 2Fe-2S iron-sulfur cluster binding domain-containing protein [K03863]
* E3Z27_15605: NAD(P)/FAD-dependent oxidoreductase [K03885; EC 1.6.5.9]
* E3Z27_24070: FAD-dependent oxidoreductase [K03885; EC 1.6.5.9]
* mrcB (E3Z27_23900): penicillin-binding protein 1B [K05365; EC 2.4.99.28, 3.4.16.4]
* E3Z27_02025: PBP1A family penicillin-binding protein [K05366; EC 2.4.99.28, 3.4.16.4]
* mrdA (E3Z27_24730): penicillin-binding protein 2 [K05515; EC 3.4.16.4]
* E3Z27_24710: serine-type D-Ala-D-Ala carboxypeptidase [K07258; EC 3.4.16.4]
* dacB (E3Z27_09010): D-alanyl-D-alanine carboxypeptidase/D-alanyl-D-alanine-endopeptidase [K07259; EC 3.4.16.4, 3.4.21.-]
* E3Z27_15875: c-type cytochrome [K08738]
* E3Z27_20805: c-type cytochrome [K08738]
* E3Z27_06415: sugar isomerase [K18479; EC 5.3.1.31]
* E3Z27_26790: haloacid dehalogenase-like hydrolase [K21830; EC 3.1.3.75]
* E3Z27_15780: SCP2 domain-containing protein [K24843]
* E3Z27_14985: IucA/IucC family siderophore biosynthesis protein [K28704; EC 6.3.2.-]
* E3Z27_14980: type III PLP-dependent enzyme [K28705; EC 4.1.1.-]
* E3Z27_01185: fumarylacetoacetate hydrolase family protein [K29029; EC 5.3.2.2]

Modules complete in this genome:
* Valine/isoleucine biosynthesis, pyruvate => valine / 2-oxobutanoate => isoleucine (M00019)
* Serine biosynthesis, glycerate-3P => serine (M00020)
* Cysteine biosynthesis, serine => cysteine (M00021)
* Shikimate pathway, phosphoenolpyruvate + erythrose-4P => chorismate (M00022)
* Tryptophan biosynthesis, chorismate => tryptophan (M00023)
* Phenylalanine biosynthesis, chorismate => phenylpyruvate => phenylalanine (M00024)
* Riboflavin biosynthesis, plants and bacteria, GTP => riboflavin/FMN/FAD (M00125)
* Tetrahydrofolate biosynthesis, GTP => THF (M00126)
* Ornithine biosynthesis, glutamate => ornithine (M00028)
* Pyrimidine degradation, uracil => beta-alanine, thymine => 3-aminoisobutanoate (M00046)
* Guanine ribonucleotide biosynthesis, IMP => GDP,GTP (M00050)
* Cytochrome c oxidase, cbb3-type (M00156)
* Deoxyribonucleotide biosynthesis, ADP/GDP/CDP/UDP => dATP/dGTP/dCTP/dUTP (M00053)
* Leucine degradation, leucine => acetoacetate + acetyl-CoA (M00036)
* Tyrosine biosynthesis, chorismate => arogenate => tyrosine (M00040)
* beta-Oxidation, acyl-CoA synthesis (M00086)
* Tyrosine degradation, tyrosine => homogentisate (M00044)
* Histidine degradation, histidine => N-formiminoglutamate => glutamate (M00045)
* Succinate dehydrogenase, prokaryotes (M00149)
* Citrate cycle, first carbon oxidation, oxaloacetate => 2-oxoglutarate (M00010)
* Citrate cycle, second carbon oxidation, 2-oxoglutarate => oxaloacetate (M00011)
* Glycolysis, core module involving three-carbon compounds (M00002)
* Gluconeogenesis, oxaloacetate => fructose-6P (M00003)
* PRPP biosynthesis, ribose-5P => PRPP (M00005)
* Pentose phosphate pathway, oxidative phase, glucose-6P => ribulose-5P (M00006)
* NAD biosynthesis, aspartate => quinolinate => NAD (M00115)
* Ubiquinone biosynthesis, prokaryotes, chorismate (+ polyprenyl-PP) => ubiquinol (M00117)
* Glutathione biosynthesis, glutamate => glutathione (M00118)
* Pantothenate biosynthesis, valine/L-aspartate => pantothenate (M00119)
* Entner-Doudoroff pathway, glucose-6P => glyceraldehyde-3P + pyruvate (M00008)
* Citrate cycle (TCA cycle, Krebs cycle) (M00009)
* Proline biosynthesis, glutamate => proline (M00015)
* Lysine biosynthesis, succinyl-DAP pathway, aspartate => lysine (M00016)
* Threonine biosynthesis, aspartate => homoserine => threonine (M00018)
* Coenzyme A biosynthesis, pantothenate => CoA (M00120)
* Cobalamin biosynthesis, cobyrinate a,c-diamide => cobalamin (M00122)
* Biotin biosynthesis, pimeloyl-ACP/CoA => biotin (M00123)
* Pyridoxal phosphate biosynthesis, erythrose-4P => pyridoxal-P (M00124)
* Assimilatory sulfate reduction, sulfate => H2S (M00176)
* Homoprotocatechuate degradation, homoprotocatechuate => 2-oxohept-3-enedioate (M00533)
* Cytochrome bc1 complex respiratory unit (M00151)
* UDP-Glc biosynthesis, Glc => UDP-Glc (M00549)
* Galactonate degradation, De Ley-Doudoroff pathway, galactonate => glycerate-3P (M00552)
* Betaine biosynthesis, choline => betaine (M00555)
* Glycine cleavage system (M00621)
* Cytochrome o ubiquinol oxidase (M00417)
* Assimilatory nitrate reduction, nitrate => ammonia (M00531)
* Dissimilatory nitrate reduction, nitrate => ammonia (M00530)
* Isoleucine biosynthesis, threonine => 2-oxobutanoate => isoleucine (M00570)
* Pimeloyl-ACP biosynthesis, BioC-BioH pathway, malonyl-ACP => pimeloyl-ACP (M00572)
* F-type ATPase, prokaryotes and chloroplasts (M00157)
* Leucine biosynthesis, 2-oxoisovalerate => 2-oxoisocaproate (M00432)
* Fatty acid biosynthesis, initiation (M00082)
* Fatty acid biosynthesis, elongation (M00083)
* Pyruvate oxidation, pyruvate => acetyl-CoA (M00307)
* beta-Oxidation (M00087)
* Phosphatidylethanolamine (PE) biosynthesis, PA => PS => PE (M00093)
* Arginine biosynthesis, ornithine => arginine (M00844)
* dTDP-L-Rha biosynthesis, Glc-1P => dTDP-L-Rha (M00793)
* Nicotine degradation, pyrrolidine pathway, nicotine => succinate semialdehyde (M00811)
* Lipoic acid biosynthesis, plants and bacteria, octanoyl-ACP => dihydrolipoyl-E2/H (M00881)
* Molybdenum cofactor biosynthesis, GTP => molybdenum cofactor (M00880)
* Pyrimidine deoxyribonucleotide biosynthesis, UDP => dTTP (M00938)
* Betaine degradation, bacteria, betaine => pyruvate (M00975)
* Proline degradation, proline => glutamate (M00970)
* Guanine ribonucleotide degradation, GMP => Urate (M00959)
* Adenine ribonucleotide degradation, AMP => Urate (M00958)
* Ubiquinone biosynthesis, O2-independent, prokaryotes, chorismate (+ polyprenyl-PP) => ubiquinol (M00989)
* UDP-GlcA/GalA biosynthesis, UDP-Glc => UDP-GlcA => UDP-GalA (M00999)
* UDP-QuiNAc biosynthesis, UDP-GlcNAc => UDP-QuiNAc (M01009)
* Methylcitrate cycle (M00982)
* GDP-Man biosynthesis, Fru-6P => GDP-Man (M01000)

Related pathways:
* Glycolysis / Gluconeogenesis; Citrate cycle (TCA cycle); Pentose phosphate pathway; Pentose and glucuronate interconversions; Fructose and mannose metabolism; Galactose metabolism; Ascorbate and aldarate metabolism; Fatty acid biosynthesis; Fatty acid degradation; Mycolic acid biosynthesis; Ubiquinone and other terpenoid-quinone biosynthesis; Oxidative phosphorylation; Arginine biosynthesis; Purine metabolism; Pyrimidine metabolism; Alanine, aspartate and glutamate metabolism; Glycine, serine and threonine metabolism; Monobactam biosynthesis; Cysteine and methionine metabolism; Valine, leucine and isoleucine degradation; Valine, leucine and isoleucine biosynthesis; Lysine biosynthesis; Lysine degradation; Arginine and proline metabolism; Carbapenem biosynthesis; Histidine metabolism; Tyrosine metabolism; Phenylalanine metabolism; Benzoate degradation; Tryptophan metabolism; Phenylalanine, tyrosine and tryptophan biosynthesis; Novobiocin biosynthesis; beta-Alanine metabolism; Taurine and hypotaurine metabolism; Selenocompound metabolism; Cyanoamino acid metabolism; D-Amino acid metabolism; Glutathione metabolism; Starch and sucrose metabolism; Amino sugar and nucleotide sugar metabolism; Streptomycin biosynthesis; Polyketide sugar unit biosynthesis; Acarbose and validamycin biosynthesis; Lipopolysaccharide biosynthesis; O-Antigen nucleotide sugar biosynthesis; Exopolysaccharide biosynthesis; Peptidoglycan biosynthesis; Glycerolipid metabolism; Inositol phosphate metabolism; Glycerophospholipid metabolism; alpha-Linolenic acid metabolism; Pyruvate metabolism; Dioxin degradation; Xylene degradation; Chloroalkane and chloroalkene degradation; Naphthalene degradation; Aminobenzoate degradation; Glyoxylate and dicarboxylate metabolism; Propanoate metabolism; Styrene degradation; Butanoate metabolism; C5-Branched dibasic acid metabolism; One carbon pool by folate; Methane metabolism; Carbon fixation by Calvin cycle; Other carbon fixation pathways; Thiamine metabolism; Riboflavin metabolism; Vitamin B6 metabolism; Nicotinate and nicotinamide metabolism; Pantothenate and CoA biosynthesis; Biotin metabolism; Lipoic acid metabolism; Folate biosynthesis; Porphyrin metabolism; Terpenoid backbone biosynthesis; Pinene, camphor and geraniol degradation; Nitrogen metabolism; Sulfur metabolism; Caprolactam degradation; Degradation of flavonoids; Steroid degradation; Biosynthesis of various alkaloids; Biosynthesis of various other secondary metabolites; Biosynthesis of various plant secondary metabolites; Biosynthesis of unsaturated fatty acids; Biosynthesis of siderophore group nonribosomal peptides
